Cardiolipin Biosynthesis CL(18:1(9Z)/16:0/22:6(4Z,7Z,10Z,13Z,16Z,19Z)/20:5(5Z,8Z,11Z,14Z,17Z)) (SMP0291658)

Organism: Mus musculus
Category: Metabolite Pathway / Metabolic

Summary:
Cardiolipin (CL) is an important component of the inner mitochondrial membrane where it constitutes about 20% of the total lipid composition. It is essential for the optimal function of numerous enzymes that are involved in mitochondrial energy metabolism (Wikipedia). Cardiolipin biosynthesis occurs mainly in the mitochondria, but there also exists an alternative synthesis route for CDP-diacylglycerol that takes place in the endoplasmic reticulum. This second route may supplement this pathway. All membrane-localized enzymes are coloured dark green in the image. First, dihydroxyacetone phosphate (or glycerone phosphate) from glycolysis is used by the cytosolic enzyme glycerol-3-phosphate dehydrogenase [NAD(+)] to synthesize sn-glycerol 3-phosphate. Second, the mitochondrial outer membrane enzyme glycerol-3-phosphate acyltransferase esterifies an acyl-group to the sn-1 position of sn-glycerol 3-phosphate to form 1-acyl-sn-glycerol 3-phosphate (lysophosphatidic acid or LPA). Third, the enzyme 1-acyl-sn-glycerol-3-phosphate acyltransferase converts LPA into phosphatidic acid (PA or 1,2-diacyl-sn-glycerol 3-phosphate) by esterifying an acyl-group to the sn-2 position of the glycerol backbone. PA is then transferred to the inner mitochondrial membrane to continue cardiolipin synthesis. Fourth, magnesium-dependent phosphatidate cytidylyltransferase catalyzes the conversion of PA into CDP-diacylglycerol. Fifth, CDP-diacylglycerol--glycerol-3-phosphate 3-phosphatidyltransferase synthesizes phosphatidylglycerophosphate (PGP). Sixth, phosphatidylglycerophosphatase and protein-tyrosine phosphatase dephosphorylates PGP to form phosphatidylglycerol (PG). Last, cardiolipin synthase catalyzes the synthesis of cardiolipin by transferring a phosphatidyl group from a second CDP-diacylglycerol to PG. It requires a divalent metal cation cofactor.

Reactions among these elements:
1. Cytidine triphosphate + PA(18:1(9Z)/16:0) => Pyrophosphate + CDP-DG(18:1(9Z)/16:0); enzyme: Phosphatidate cytidylyltransferase 2 (Cds2)
2. Dihydroxyacetone phosphate + NADH => Glycerol 3-phosphate + NAD; enzyme: Glycerol-3-phosphate dehydrogenase [NAD(+)], cytoplasmic (Gpd1)
3. CDP-DG(18:1(9Z)/16:0) + Glycerol 3-phosphate => PGP(18:1(9Z)/16:0) + Cytidine monophosphate; enzyme: CDP-diacylglycerol--glycerol-3-phosphate 3-phosphatidyltransferase, mitochondrial (Pgs1)
4. Oleoyl-CoA + Glycerol 3-phosphate => Coenzyme A + LysoPA(18:1(9Z)/0:0); enzyme: Glycerol-3-phosphate acyltransferase (Gpam), glycerol-3-phosphate acyltransferase

Proteins:
Glycerol-3-phosphate dehydrogenase [NAD(+)], cytoplasmic (Gpd1, P13707); Glycerol-3-phosphate dehydrogenase [NAD(+)], cytoplasmic (Gpd1, Q5DTS5); 1-Acyl-sn-glycerol-3-phosphate acyltransferase epsilon (Agpat5, Q9D1E8); 1-acyl-sn-glycerol-3-phosphate acyltransferase epsilon (Agpat5, Q8CGN6); Phosphatidate cytidylyltransferase 2 (Cds2, Q99L43); Phosphatidate cytidylyltransferase 2 (Cds2, Q6NSU1); CDP-diacylglycerol--glycerol-3-phosphate 3-phosphatidyltransferase, mitochondrial (Pgs1, Q8BHF7); CDP-diacylglycerol--glycerol-3-phosphate 3-phosphatidyltransferase, mitochondrial (Pgs1, Q8R4R7); Phosphatidylglycerophosphatase and protein-tyrosine phosphatase 1 (Ptpmt1, Q66GT5); Phosphatidylglycerophosphatase and protein-tyrosine phosphatase 1 (Ptpmt1, Q9D622); Glycerol-3-phosphate acyltransferase; Cardiolipin synthase

Genes in the diagram:
Gpam, Crls1

Metabolites:
CDP-DG(18:1(9Z)/16:0); Coenzyme A; Cytidine monophosphate; Cytidine triphosphate; Dihydroxyacetone phosphate; Glycerol 3-phosphate; Hydrogen Ion; LysoPA(18:1(9Z)/0:0); NAD; NADH; Oleoyl-CoA; PA(18:1(9Z)/16:0); PG(16:0/16:0); PGP(18:1(9Z)/16:0); Phosphate; Pyrophosphate; Water

References:
PMID 3027100, PMID 3755721, PMID 3015943, PMID 1721057, PMID 16682971, PMID 16141072